One subsystem of YL27 (AGStecher/OMM12-Resource), a genome-scale metabolic model of an organism or community that the file does not name: 8 reactions and 4 genes.

1. NAD+ phosphohydrolase, EC 3.6.1.23, 3.6.1.9, 3.6.1.19
   H2O + NAD => 2 H+ + AMP + Nicotinamide ribonucleotide  (cytosol)
   Genes: QQR08788_1 or QQR10395_1
   KEGG R00103; MetaNetX MNXR101861

2. ATP:nicotinamide-nucleotide adenylyltransferase, EC 2.7.7.18
   ATP + Nicotinamide ribonucleotide <=> NAD + PPi  (cytosol)
   KEGG R00137; MetaNetX MNXR95841

3. Nicotinate D-ribonucleotide:diphosphate phosphoribosyltransferase, EC 6.3.4.21, 2.4.2.11
   PRPP + Niacin => PPi + Nicotinate ribonucleotide  (cytosol)
   Genes: QQR10159_1

4. ATP:nicotinamide-nucleotide adenylyltransferase, EC 2.7.7.18
   ATP + Nicotinate ribonucleotide <=> PPi + Deamido-NAD  (cytosol)
   KEGG R03005; MetaNetX MNXR101978

5. deamido-NAD+:ammonia ligase (AMP-forming), EC 6.3.5.1
   ATP + NH3 + Deamido-NAD => 2 H+ + NAD + AMP + PPi  (cytosol)
   Genes: QQR08638_1
   KEGG R00189; MetaNetX MNXR101897

6. Deamido-NAD+:L-glutamine amido-ligase (AMP-forming), EC 6.3.5.1
   H2O + ATP + L-Glutamine + Deamido-NAD => 2 H+ + NAD + L-Glutamate + AMP + PPi  (cytosol)
   Genes: QQR08638_1
   KEGG R00257; MetaNetX MNXR97678

7. Deamino-NAD+ nucleotidohydrolase, EC 3.6.1.23, 3.6.1.9, 3.6.1.19
   H2O + Deamido-NAD => 2 H+ + AMP + Nicotinate ribonucleotide  (cytosol)
   Genes: QQR08788_1 or QQR10395_1
   KEGG R03004; MetaNetX MNXR97624

8. nicotinic acid mononucleotide pyrophosphorylase, EC 6.3.4.21, 2.4.2.11
   H2O + ATP + PRPP + Niacin => H+ + ADP + Phosphate + PPi + Nicotinate ribonucleotide  (cytosol)
   Genes: QQR10159_1
   KEGG R01724; MetaNetX MNXR101909

Genes: QQR08788_1, QQR10395_1, QQR08638_1, QQR10159_1

Subsystem: NAD salvage pathway I (PNC VI cycle)